Path2Models BMID000000141406: Zeatin biosynthesis
Organism: Wolbachia pipientis wMel
4 reactions and 4 genes.
The model assigns no subsystems; reactions are grouped by the KEGG pathway of their KEGG reaction, so a group may be only a fragment of its pathway. Arrows are two-way because the pipeline did not curate directions.

- Dimethylallyl diphosphate + polynucleotide <-> diphosphate(3-) + tRNA containing 6-isopentenyladenosine in the intracellular. delta2-isopentenyl-diphosphate:tRNA isopentenyltransferase (EC 2.5.1.75, 2.5.1.8), encoded by WD0822.
- H2O + cis-zeatin riboside monophosphate <-> cis-zeatin riboside + phosphate in the intracellular. R08079, no gene assigned.
- H(+) + UDP + dihydrozeatin-O-glucoside <-> dihydrozeatin + UDP-D-glucose(2-) in the intracellular. R08076 (EC 2.4.1.-), encoded by MetaCyc_FBGN0011591_MONOMER or MetaCyc_FBGN0026315_MONOMER or MetaCyc_FBGN0027074_MONOMER.
- cis-zeatin riboside monophosphate <-> cis-prenyl-tRNA in the intracellular. R08078, no gene assigned.